EMBL GEMs Actinomyces massiliensis 4401292: Transport, Outer Membrane Porin
Organism: Actinomyces massiliensis 4401292
70 reactions and 3 genes.
The model file names no subsystems; reactions are grouped by the subsystem or pathway that their identifiers have in BiGG, VMH, KEGG or MetaCyc, so a group may be only a fragment of its pathway.

reaction | equation | compartment | EC | gene rule | PMID
3hoxpactex: 3 hydroxyphenylacetic acid transport via diffusion extracellular to periplasm | 3 Hydroxyphenylacetic acid [extracellular space] <=> 3 Hydroxyphenylacetic acid [periplasm] | several | - | - | -
3PEPTtex: LalaDgluMdap (tripeptide) transport via diffusion (extracellular to periplasm) | L-alanine-D-glutamate-meso-2,6-diaminoheptanedioate [extracellular space] <=> L-alanine-D-glutamate-meso-2,6-diaminoheptanedioate [periplasm] | several | - | - | -
4PEPTtex: LalaDgluMdapDala (pentapeptide) transport via diffusion (extracellular to periplasm) | L-alanine-D-glutamate-meso-2,6-diaminoheptanedioate-D-alanine [extracellular space] <=> L-alanine-D-glutamate-meso-2,6-diaminoheptanedioate-D-alanine [periplasm] | several | - | - | -
ACtex: Acetate transport via diffusion (extracellular to periplasm) | Acetate [extracellular space] <=> Acetate [periplasm] | several | - | WP_008733232.1 or WP_017193938.1 | -
ADEtex: Adenine transport via diffusion (extracellular to periplasm) | Adenine [extracellular space] <=> Adenine [periplasm] | several | - | - | -
ALAALAtex: D-alanyl-D-alanine (DalaDala) transport via diffusion (extracellular to periplasm) | D-Alanyl-D-alanine [extracellular space] <=> D-Alanyl-D-alanine [periplasm] | several | - | - | -
ALAtex: L-alanine transport via diffusion (extracellular to periplasm) | L-Alanine [extracellular space] <=> L-Alanine [periplasm] | several | - | - | -
ALLTNtex: Allantoin transport via diffusion (extracellular to periplasm) | Allantoin [extracellular space] <=> Allantoin [periplasm] | several | - | - | -
ANHGMtex: GlcNAc-anhMurNAc transport via diffusion (extracellular to periplasm) | N-Acetyl-D-glucosamine(anhydrous)N-Acetylmuramic acid [extracellular space] <=> N-Acetyl-D-glucosamine(anhydrous)N-Acetylmuramic acid [periplasm] | several | - | - | -
ASNtex: L-asparagine transport via diffusion (extracellular to periplasm) | L-Asparagine [extracellular space] <=> L-Asparagine [periplasm] | several | - | - | -
BALAtex: Beta-alanine transport via diffusion (extracellular to periplasm) | Beta-Alanine [extracellular space] <=> Beta-Alanine [periplasm] | several | - | - | -
BUTtex: Butyrate transport via diffusion (extracellular to periplasm) | Butyrate (n-C4:0) [extracellular space] <=> Butyrate (n-C4:0) [periplasm] | several | - | WP_008733232.1 or WP_017193938.1 | -
CA2tex: Calcium (Ca+2) transport via diffusion (extracellular to periplasm) | Calcium [extracellular space] <=> Calcium [periplasm] | several | 3.6.3.8 | WP_008733232.1 or WP_017193938.1 | -
CD2tex: Cadmium (Cd+2) transport via diffusion (extracellular to periplasm) | Cadmium [extracellular space] <=> Cadmium [periplasm] | several | - | WP_008733232.1 or WP_017193938.1 | -
CHLtex: Choline transport via diffusion (extracellular to periplasm) | Choline [extracellular space] <=> Choline [periplasm] | several | - | - | -
CLtex: Chloride (Cl-1) transport via diffusion (extracellular to periplasm) | Chloride [extracellular space] <=> Chloride [periplasm] | several | - | WP_008733232.1 or WP_017193938.1 | -
CO2tex: CO2 transport via diffusion (extracellular to periplasm) | CO2 [extracellular space] <=> CO2 [periplasm] | several | - | WP_008733232.1 or WP_017193938.1 | -
COBALT2tex: Cobalt (Co+2) transport via diffusion (extracellular to periplasm) | Co2+ [extracellular space] <=> Co2+ [periplasm] | several | - | WP_008733232.1 or WP_017193938.1 | -
CRNtex: L-carnitine transport via diffusion (extracellular to periplasm) | L-Carnitine [extracellular space] <=> L-Carnitine [periplasm] | several | - | - | -
CU2tex: Copper (Cu+2) transport via diffusion (extracellular to periplasm) | Cu2+ [extracellular space] <=> Cu2+ [periplasm] | several | - | WP_008733232.1 or WP_017193938.1 | -
DCAtex: Decanoate transport via diffusion (extracellular to periplasm) | Decanoate (n-C10:0) [extracellular space] <=> Decanoate (n-C10:0) [periplasm] | several | - | - | -
D_LACtex: D-lactate transport via diffusion (extracellular to periplasm) | D-Lactate [extracellular space] <=> D-Lactate [periplasm] | several | - | - | -
DSERtex: D-serine transport via diffusion (extracellular to periplasm) | D-Serine [extracellular space] <=> D-Serine [periplasm] | several | - | - | -
ETOHtex: Ethanol transport via diffusion (extracellular to periplasm) | Ethanol [extracellular space] <=> Ethanol [periplasm] | several | - | WP_008733232.1 or WP_017193938.1 | -
FE2tex: Iron (II) transport via diffusion (extracellular to periplasm) | Fe2+ [extracellular space] <=> Fe2+ [periplasm] | several | - | WP_008733232.1 or WP_017193938.1 | -
FORtex: Formate transport via diffusion (extracellular to periplasm) | Formate [extracellular space] <=> Formate [periplasm] | several | - | WP_008733232.1 or WP_017193938.1 | -
FUCtex: L-fucose transport via diffusion (extracellular to periplasm) | L-Fucose [extracellular space] <=> L-Fucose [periplasm] | several | - | - | -
GLCNtex: D-gluconate transport via diffusion (extracellular to periplasm) | D-Gluconate [extracellular space] <=> D-Gluconate [periplasm] | several | - | - | -
GLCUR1Ptex: D-glucuronate 1-phosphate transport via diffusion (extracellular to periplasm) | D-Glucuronate 1-phosphate [extracellular space] <=> D-Glucuronate 1-phosphate [periplasm] | several | - | - | -
GLCURtex: D-glucuronat transport via diffusion (extracellular to periplasm) | D-Glucuronate [extracellular space] <=> D-Glucuronate [periplasm] | several | - | WP_008733232.1 or WP_017193938.1 | -
GLNtex: L-glutamine transport via diffusion (extracellular to periplasm) | L-Glutamine [extracellular space] <=> L-Glutamine [periplasm] | several | - | - | -
GLYBtex: Glycine betaine transport via diffusion (extracellular to periplasm) | Glycine betaine [extracellular space] <=> Glycine betaine [periplasm] | several | - | - | -
GLYC3Ptex: Glycerol-3-phosphate transport via diffusion (extracellular to periplasm) | Glycerol 3-phosphate [extracellular space] <=> Glycerol 3-phosphate [periplasm] | several | - | - | -
GLYCLTtex: Glycolate transport via diffusion (extracellular to periplasm) | Glycolate [extracellular space] <=> Glycolate [periplasm] | several | - | - | -
GLYCtex: Glycerol transport via diffusion (extracellular to periplasm) | Glycerol [extracellular space] <=> Glycerol [periplasm] | several | - | WP_008733232.1 or WP_017193938.1 | -
GLYtex: Glycine transport via diffusion (extracellular to periplasm) | Glycine [extracellular space] <=> Glycine [periplasm] | several | - | - | -
H2Otex: H2O transport via diffusion (extracellular to periplasm) | H2O [extracellular space] <=> H2O [periplasm] | several | - | WP_008733232.1 or WP_008733245.1 or WP_017193938.1 (can also be spontaneous) | -
H2tex: Hydrogen transport via diffusion (extracellular to periplasm) | H2 [extracellular space] <=> H2 [periplasm] | several | - | WP_008733232.1 or WP_017193938.1 | -
HCINNMtex: 3-hydroxycinnamic acid transport via diffusion (extracellular to periplasm) | 3-hydroxycinnamic acid [extracellular space] <=> 3-hydroxycinnamic acid [periplasm] | several | - | - | -
HG2tex: Mercury (Hg+2) transport via diffusion (extracellular to periplasm) | Hg2+ [extracellular space] <=> Hg2+ [periplasm] | several | - | - | -
HPPPNtex: 3-(3-hydroxyphenyl)propionate transport via diffusion (extracellular to periplasm) | 3-(3-hydroxy-phenyl)propionate [extracellular space] <=> 3-(3-hydroxy-phenyl)propionate [periplasm] | several | - | - | -
Htex: Proton transport via diffusion (extracellular to periplasm) | H+ [extracellular space] <=> H+ [periplasm] | several | - | WP_008733232.1 or WP_017193938.1 | -
HYXNtex: Hypoxanthine transport via diffusion (extracellular to periplasm) | Hypoxanthine [extracellular space] <=> Hypoxanthine [periplasm] | several | - | WP_008733232.1 or WP_017193938.1 | -
ILEtex: L-isoleucine transport via diffusion (extracellular to periplasm) | L-Isoleucine [extracellular space] <=> L-Isoleucine [periplasm] | several | - | WP_008733232.1 or WP_017193938.1 | -
INSTtex: Inositol transport via diffusion (extracellular to periplasm) | Myo-Inositol [extracellular space] <=> Myo-Inositol [periplasm] | several | - | - | -
Ktex: Potassium transport via diffusion (extracellular to periplasm) | Potassium [extracellular space] <=> Potassium [periplasm] | several | - | WP_008733232.1 or WP_017193938.1 | -
LEUtex: L-leucine transport via diffusion (extracellular to periplasm) | L-Leucine [extracellular space] <=> L-Leucine [periplasm] | several | - | WP_008733232.1 or WP_017193938.1 | -
L_LACtex: L-lactate transport via diffusion (extracellular to periplasm) | L-Lactate [extracellular space] <=> L-Lactate [periplasm] | several | - | - | -
LYStex: L-lysine transport via diffusion (extracellular to periplasm) | L-Lysine [extracellular space] <=> L-Lysine [periplasm] | several | - | WP_008733232.1 or WP_017193938.1 | -
MEOHtex: Methanol transport via diffusion (extracellular to periplasm) | Methanol [extracellular space] <=> Methanol [periplasm] | several | - | WP_008733232.1 or WP_017193938.1 | -
MG2tex: Magnesium (Mg+2) transport via diffusion (extracellular to periplasm) | Magnesium [extracellular space] <=> Magnesium [periplasm] | several | - | WP_008733232.1 or WP_017193938.1 | -
MMETtex: S-methyl-L-methionine transport via diffusion (extracellular to periplasm) | S-Methyl-L-methionine [extracellular space] <=> S-Methyl-L-methionine [periplasm] | several | - | - | -
MNtex: Manganese (Mn+2) transport via diffusion (extracellular to periplasm) | Mn2+ [extracellular space] <=> Mn2+ [periplasm] | several | - | WP_008733232.1 or WP_017193938.1 | -
N2Otex: Nitrious oxide transport via diffusion (extracellular to periplasm) | Nitrous oxide [extracellular space] <=> Nitrous oxide [periplasm] | several | - | - | -
NAtex: Sodium transport via diffusion (extracellular to periplasm) | Sodium [extracellular space] <=> Sodium [periplasm] | several | - | WP_008733232.1 or WP_017193938.1 | -
NH4tex: Ammonia transport via diffusion (extracellular to periplasm) | Ammonium [extracellular space] <=> Ammonium [periplasm] | several | - | WP_008733232.1 or WP_017193938.1 (can also be spontaneous) | -
NI2tex: Nickel transport via diffusion (extracellular to periplasm) | Nickel [extracellular space] <=> Nickel [periplasm] | several | - | WP_008733232.1 or WP_017193938.1 | -
NO2tex: Nitrite transport via diffusion (extracellular to periplasm) | Nitrite [extracellular space] <=> Nitrite [periplasm] | several | - | WP_008733232.1 or WP_017193938.1 | -
NO3tex: Nitrate transport via diffusion (extracellular to periplasm) | Nitrate [extracellular space] <=> Nitrate [periplasm] | several | - | WP_008733232.1 or WP_017193938.1 | -
OCTAtex: Octanoate transport via diffusion (extracellular to periplasm) | Octanoate (n-C8:0) [extracellular space] <=> Octanoate (n-C8:0) [periplasm] | several | - | - | -
ORNtex: Ornithine transport via diffusion (extracellular to periplasm) | Ornithine [extracellular space] <=> Ornithine [periplasm] | several | - | - | -
PItex: Phosphate transport via diffusion (extracellular to periplasm) | Phosphate [extracellular space] <=> Phosphate [periplasm] | several | - | WP_008733232.1 or WP_017193938.1 | -
PPAtex: Propionate transport via diffusion | Propionate (n-C3:0) [extracellular space] <=> Propionate (n-C3:0) [periplasm] | several | - | WP_008733232.1 or WP_017193938.1 | -
PROtex: L-proline transport via diffusion (extracellular to periplasm) | L-Proline [extracellular space] <=> L-Proline [periplasm] | several | - | - | -
PYRtex: Pyruvate transport via diffusion (extracellular to periplasm) | Pyruvate [extracellular space] <=> Pyruvate [periplasm] | several | - | WP_008733232.1 or WP_017193938.1 | -
SO4tex: Sulfate transport via diffusion (extracellular to periplasm) | Sulfate [extracellular space] <=> Sulfate [periplasm] | several | - | WP_008733232.1 or WP_017193938.1 | -
UMPtex: UMP transport via diffusion (extracellular to periplasm) | UMP [extracellular space] <=> UMP [periplasm] | several | - | - | -
URAtex: Uracil transport via diffusion (extracellular to periplasm) | Uracil [extracellular space] <=> Uracil [periplasm] | several | - | - | -
VALtex: L-valine transport via diffusion (extracellular to periplasm) | L-Valine [extracellular space] <=> L-Valine [periplasm] | several | - | WP_008733232.1 or WP_017193938.1 | -
Zn2tex: Zinc (Zn+2) transport via diffusion (extracellular to periplasm) | Zinc [extracellular space] <=> Zinc [periplasm] | several | - | WP_008733232.1 or WP_017193938.1 | -

Genes: WP_008733232.1, WP_017193938.1, WP_008733245.1